methanofuran biosynthesis in Methanobrevibacter smithii
Subsystem of 2173.0 (lanl/friendlyNets), a genome-scale metabolic model of Methanobrevibacter smithii. It holds 4 reactions and 4 genes.
The model file names no subsystems; reactions are grouped by the subsystem or pathway that their identifiers have in BiGG, VMH, KEGG or MetaCyc, so a group may be only a fragment of its pathway.

1. rxn43971_c0, EC 4.2.3.153
   2 Glyceraldehyde3-phosphate ⇌ (4-formyl-2-furyl)methyl phosphate + 2 H2O + Phosphate  (cytosol)
   Genes: BDF82150.1

2. rxn47516_c0, EC 6.3.4.24
   ATP + L-Glutamate + Tyramine ⇌ (2S)-2-azaniumyl-5-{[2-(4-hydroxyphenyl)ethyl]amino}-5-oxopentanoate + ADP + Phosphate + H+  (cytosol)
   Genes: BDF82473.1

3. rxn41725_c0, EC 2.5.1.131
   (2S)-2-azaniumyl-5-{[2-(4-hydroxyphenyl)ethyl]amino}-5-oxopentanoate + 5-(aminomethyl)-3-furanmethanol diphosphate ⇌ (2S)-2-azaniumyl-5-{[2-(4-{[5-(azaniumylmethyl)furan-3-yl]methoxy}phenyl)ethyl]amino}-5-oxopentanoate + PPi + H+  (cytosol)
   Genes: BDF82472.1

4. rxn48557_c0, EC 2.7.4.31
   2-methylamine-furan phosphate + ATP + H+ ⇌ 5-(aminomethyl)-3-furanmethanol diphosphate + ADP  (cytosol)
   Genes: BDF81462.1